Path2Models BMID000000141622: Linoleic acid metabolism
Organism: Micromonospora aurantiaca (strain ATCC 27029 / DSM 43813 / JCM 10878 / NBRC 16125 / INA 9442)
1 reaction and 4 genes.
The model assigns no subsystems; reactions are grouped by the KEGG pathway of their KEGG reaction, so a group may be only a fragment of its pathway. Arrows are two-way because the pipeline did not curate directions.

reaction | equation | compartment | EC | gene rule | PMID
Linoleoyl-CoA,hydrogen-donor:oxygen oxidoreductase | 2 H2O + gamma-linolenate + an oxidized electron acceptor <=> AH2 + linoleate + dioxygen | intracellular | 1.14.19.-, 1.14.19.3 | Micau_2710 or MetaCyc_GHOD_2328_MONOMER or MetaCyc_GHOD_2742_MONOMER or MetaCyc_GHOD_5249_MONOMER | -

Genes: Micau_2710, MetaCyc_GHOD_2328_MONOMER, MetaCyc_GHOD_2742_MONOMER, MetaCyc_GHOD_5249_MONOMER